Alternate Carbon Metabolism in Pseudomonas putida KT2440
Subsystem of iJN1463_naringenin_mod (SBGlab/introduccion_a_FLYCOP), a genome-scale metabolic model of Pseudomonas putida KT2440. It holds 63 reactions and 88 genes.
The model file names no subsystems; reactions are grouped by the subsystem or pathway that their identifiers have in BiGG, VMH, KEGG or MetaCyc, so a group may be only a fragment of its pathway.

1. Allantoate amidohydrolase (ALLTAMH), EC 3.5.3.9
   Allantoate + 2 H+ + 2 H2O -> CO2 + 2 Ammonium + (-)-Ureidoglycolate  (cytosol)
   Genes: PP_3530 or PP_0614 or PP_4034

2. Altronate hydrolase (ALTRH), EC 4.2.1.7
   D-Altronate -> 2-Dehydro-3-deoxy-D-gluconate + H2O  (cytosol)
   Genes: PP_2834

3. 2-dehydro-3-deoxygluconokinase (DDGLK), EC 2.7.1.178, 2.7.1.45
   2-Dehydro-3-deoxy-D-gluconate + ATP -> 2-Dehydro-3-deoxy-D-gluconate 6-phosphate + ADP + H+  (cytosol)
   Genes: PP_3378

4. Arginine deiminase (ARGDr), EC 3.5.3.6
   L-Arginine + H2O -> L-Citrulline + Ammonium  (cytosol)
   Genes: PP_1001

5. Cytidine hydrolase (CYTDH), EC 3.2.2.3, 3.2.2.8
   Cytidine + H2O -> Cytosine + D-Ribose  (cytosol)
   Genes: PP_2460

6. Ribokinase (RBK), EC 2.7.1.15
   ATP + D-Ribose -> ADP + H+ + Alpha-D-Ribose 5-phosphate  (cytosol)
   Genes: PP_2458

7. Phosphopentomutase (PPM), EC 5.4.2, 5.4.2.2, 5.4.2.7
   Alpha-D-Ribose 1-phosphate <-> Alpha-D-Ribose 5-phosphate  (cytosol)
   Genes: PP_1777 or PP_5288

8. Fructose-1-phosphate kinase (FRUK), EC 2.7.1.56
   ATP + D-Fructose 1-phosphate -> ADP + D-Fructose 1,6-bisphosphate + H+  (cytosol)
   Genes: PP_0794

9. Glycerol-2-phosphate phosphatase (G2PP), EC 3.1.3.19
   Glycerol 2-phosphate + H2O -> Glycerol + Phosphate  (cytosol)
   Genes: PP_0838

10. Glycerol kinase (GLYK), EC 2.7.1.30
   ATP + Glycerol -> ADP + H+ + Glycerol 3-phosphate  (cytosol)
   Genes: PP_1075

11. Glycerol-3-phosphate dehydrogenase (NADP) (G3PD2), EC 1.1.1.94
   Glycerol 3-phosphate + NADP+ <-> Dihydroxyacetone phosphate + H+ + NADPH  (cytosol)
   Genes: PP_4169

12. Alcohol dehydrogenase (glycerol) (ALCD19), EC 1.1.1.21, 1.1.1.72
   D-Glyceraldehyde + H+ + NADH <-> Glycerol + NAD+  (cytosol)
   Genes: PP_0545 or PP_2694 or PP_1616

13. Galactarate dehydratase (GALCTD), EC 4.2.1.42
   D-Galactarate -> 5-Dehydro-4-deoxy-D-glucarate + H2O  (cytosol)
   Genes: PP_3601

14. Gamma-glutamyl-gamma-aminobutyric acid hydrolase (GGGABAH), EC 3.5.1.94
   Gamma-glutamyl-gamma aminobutyric acid + H2O -> 4-Aminobutanoate + L-Glutamate  (cytosol)
   Genes: PP_3598 or PP_5298 or PP_2179 or PP_1842

15. Gamma glutamyl putrescine synthase (GGPTRCS), EC 6.3.1.11
   ATP + L-Glutamate + Putrescine -> ADP + Gamma-glutamyl-putrescine + H+ + Phosphate  (cytosol)
   Genes: PP_3148 or PP_4399 or PP_4547 or PP_5183 or PP_5184 or PP_5299 or PP_2178

16. Gamma glutamyl putrescine oxidase (GGPTRCO)
   Gamma-glutamyl-putrescine + H2O + O2 -> Gamma-glutamyl-gamma-butyraldehyde + Hydrogen peroxide + Ammonium  (cytosol)
   Genes: PP_2448 or PP_3146 or PP_4548 or PP_4020 or PP_5273

17. Glucarate dehydratase (GLCRD), EC 4.2.1.40
   D-Glucarate -> 5-Dehydro-4-deoxy-D-glucarate + H2O  (cytosol)
   Genes: PP_4757

18. Hydroxypyruvate reductase (NADH) (HPYRRx), EC 1.1.1.26, 1.1.1.29, 1.1.1.81
   H+ + Hydroxypyruvate + NADH <-> (R)-Glycerate + NAD+  (cytosol)
   Genes: PP_0762

19. Tartronate semialdehyde reductase (TRSARr), EC 1.1.1, 1.1.1.60
   2-Hydroxy-3-oxopropanoate + H+ + NADH <-> (R)-Glycerate + NAD+  (cytosol)
   Genes: PP_4299

20. Gluconokinase (GNK), EC 2.7.1.12
   ATP + D-Gluconate -> 6-Phospho-D-gluconate + ADP + H+  (cytosol)
   Genes: PP_3416

21. Hydroxypyruvate isomerase (HPYRI), EC 5.3.1.22
   Hydroxypyruvate <-> 2-Hydroxy-3-oxopropanoate  (cytosol)
   Genes: PP_4298

22. Hydroxypyruvate reductase (NADPH) (HPYRRy), EC 1.1.1, 1.1.1.79, 1.1.1.81
   H+ + Hydroxypyruvate + NADPH -> (R)-Glycerate + NADP+  (cytosol)
   Genes: PP_4300

23. Lactaldehyde dehydrogenase (LCADi), EC 1.2.1.22
   L-Lactaldehyde + H2O + NAD+ -> 2 H+ + L-Lactate + NADH  (cytosol)
   Genes: PP_0545 or PP_2694

24. 3-Methylbutanoyl-CoA:(acceptor) 2,3-oxidoreductase (MBCOAi), EC 1.3.8.4, 1.3.8.7, 1.3.99.10
   FAD + Isovaleryl-CoA -> 3-Methylbut-2-enoyl-CoA + FADH2  (cytosol)
   Genes: PP_4064

25. 2-methylcitrate synthase (MCITS), EC 2.3.3.5
   H2O + Oxaloacetate + Propanoyl-CoA -> 2-Methylcitrate + CoA + H+  (cytosol)
   Genes: PP_2335

26. 2-methylcitrate dehydratase (MCITD), EC 4.2.1.79
   2-Methylcitrate -> Cis-2-Methylaconitate + H2O  (cytosol)
   Genes: PP_2338

27. 2-methylisocitrate dehydratase (MICITDr), EC 4.2.1.99
   Cis-2-Methylaconitate + H2O <-> Methylisocitrate  (cytosol)
   Genes: PP_2336

28. Methylisocitrate lyase (MCITL2), EC 4.1.3.30
   Methylisocitrate <-> Succinate + Pyruvate  (cytosol)
   Genes: PP_2334

29. Propanoyl-CoA: succinate CoA-transferase (PPCSCT), EC 2.8.3.1
   Propanoyl-CoA + Succinate -> Propionate (n-C3:0) + Succinyl-CoA  (cytosol)
   Genes: PP_0154

30. 2-oxopent-4-enoate hydratase (OP4ENH), EC 4.2.1.80
   2-Oxopent-4-enoate + H2O -> 4-Hydroxy-2-oxopentanoate  (cytosol)
   Genes: pWW0_094

31. 4-hydroxy-2-oxopentanoate aldolase (HOPNTAL), EC 4.1.2, 4.1.2.n4, 4.1.3.39
   4-Hydroxy-2-oxopentanoate -> Acetaldehyde + Pyruvate  (cytosol)
   Genes: pWW0_092

32. Aldehyde dehydrogenase (acetaldehyde, NADP) (ALDD2y), EC 1.2.1.-, 1.2.1.4, 1.2.1.5
   Acetaldehyde + H2O + NADP+ -> Acetate + 2 H+ + NADPH  (cytosol)
   Genes: PP_2492

33. Aldehyde dehydrogenase (acetaldehyde, NAD) (ALDD2x), EC 1.2.1.3, 1.2.1.5
   Acetaldehyde + H2O + NAD+ -> Acetate + 2 H+ + NADH  (cytosol)
   Genes: PP_2589 or PP_0545 or PP_2694

34. Phosphoglycolate phosphatase (PGLYCP), EC 3.1.3.18
   2-Phosphoglycolate + H2O -> Glycolate + Phosphate  (cytosol)
   Genes: PP_0416 or PP_1764

35. Phosphoglucomutase (PGMT), EC 5.4.2.2, 5.4.2.5, 5.4.2.8
   D-Glucose 1-phosphate <-> D-Glucose 6-phosphate  (cytosol)
   Genes: PP_1777 or PP_5288 or PP_3578

36. Phosphomannomutase (PMANM), EC 5.4.2.8
   D-Mannose 1-phosphate <-> D-Mannose 6-phosphate  (cytosol)
   Genes: PP_1777 or PP_5288

37. Mannose-6-phosphate isomerase (MAN6PI), EC 5.3.1.8
   D-Mannose 6-phosphate <-> D-Fructose 6-phosphate  (cytosol)
   Genes: PP_1277 or PP_1776

38. Phosphate acetyltransferase (PTA2), EC 2.3.1.222, 2.3.1.8
   Phosphate + Propanoyl-CoA -> CoA + Propanoyl phosphate  (cytosol)
   Genes: PP_0774

39. Ribose 1-phosphokinase (R1PK)
   ATP + Alpha-D-Ribose 1-phosphate -> ADP + H+ + D-Ribose 1,5-bisphosphate  (cytosol)

40. Ribose-1,5-bisphosphokinase (R15BPK), EC 2.7.4.23
   ATP + D-Ribose 1,5-bisphosphate -> ADP + 5-Phospho-alpha-D-ribose 1-diphosphate  (cytosol)
   Genes: PP_4469

41. Taurine dioxygenase (TAUDO), EC 1.14.11.17
   2-Oxoglutarate + O2 + Taurine -> Aminoacetaldehyde + CO2 + H+ + Sulfite + Succinate  (cytosol)
   Genes: PP_0230 or PP_0169

42. UDPglucose 4-epimerase (UDPG4E), EC 5.1.3.2
   UDPglucose <-> UDPgalactose  (cytosol)
   Genes: PP_3129 or PP_0551 or PP_1803

43. Uridine hydrolase (URIH), EC 3.2.2.3
   H2O + Uridine -> D-Ribose + Uracil  (cytosol)
   Genes: PP_2460

44. Acyl-CoA dehydrogenase (pentanoyl-CoA) (VCOAD)
   FAD + Pentanoyl-CoA <-> FADH2 + Pent-2-enoyl-CoA  (cytosol)
   Genes: PP_1893 or PP_2216

45. 2-hydroxyethyldisulfide reductase (2HESR)
   2 Reduced glutathione + 2-hydroxyethyldisulfide -> Oxidized glutathione + 2 Mercaptoethanol  (cytosol)
   Genes: PP_2933

46. NADPH-dependent curcumin reductase (CURR)
   H+ + NADPH + Curcumin -> NADP+ + Dihydrocurcumin  (cytosol)
   Genes: PP_2476

47. NADPH-dependent dihydrocurcumin reductase (DHCURR)
   H+ + NADPH + Dihydrocurcumin -> NADP+ + Tetrahydrocurcumin  (cytosol)
   Genes: PP_2476

48. Arabinose-5-phosphate isomerase (A5PISO), EC 5.3.1.13
   D-Ribulose 5-phosphate <-> D-Arabinose 5-phosphate  (cytosol)
   Genes: PP_0957 or PP_1806

49. Adenosine hydrolase (ADNUC), EC 3.2.2.1, 3.2.2.7, 3.2.2.8
   Adenosine + H2O -> Adenine + D-Ribose  (cytosol)
   Genes: PP_2460

50. Aldehyde dehydrogenase (phenylacetaldehyde, NAD) (ALDD19xr), EC 1.2.1.39, 1.2.1.5
   H2O + NAD+ + Phenylacetaldehyde -> 2 H+ + NADH + Phenylacetic acid  (cytosol)
   Genes: PP_2680 or (PP_3463 and PP_3464 and PP_3465)

51. Phenylacetate-CoA ligase (PACCOAL), EC 6.2.1.30
   ATP + CoA + Phenylacetic acid -> AMP + Diphosphate + Phenylacetyl-CoA  (cytosol)
   Genes: PP_3279

52. Ring 1,2-phenylacetyl-CoA epoxidase (NADPH) (PACCOAE)
   H+ + O2 + NADPH + Phenylacetyl-CoA -> H2O + NADP+ + Ring 1,2-epoxyphenylacetyl-CoA  (cytosol)
   Genes: PP_3274 and PP_3275 and PP_3276 and PP_3277 and PP_3278

53. Ring 1,2-epoxyphenylacetyl-CoA isomerase (oxepin-CoA forming) (REPHACCOAI)
   Ring 1,2-epoxyphenylacetyl-CoA <-> 2-oxepin-2(3H)-ylideneacetyl-CoA  (cytosol)
   Genes: PP_3283

54. Oxepin-CoA hydrolase/ 3-oxo-5,6-dehydrosuberyl-CoA semialdehyde dehydrogenase (NADP+) (OXCOAHDH)
   2-oxepin-2(3H)-ylideneacetyl-CoA + 2 H2O + NADP+ -> 3-oxo-5,6-dehydrosuberyl-CoA + 2 H+ + NADPH  (cytosol)
   Genes: PP_3270

55. 3-oxo-5,6-dehydrosuberyl-CoA thiolase (OXDHCOAT), EC 2.3.1.223
   3-oxo-5,6-dehydrosuberyl-CoA + CoA -> 2,3-dehydroadipyl-CoA + Acetyl-CoA  (cytosol)
   Genes: PP_3283 and PP_3280

56. 2,3-dehydroadipyl-CoA hydratase (DHACOAH), EC 4.2.1.17
   2,3-dehydroadipyl-CoA + H2O <-> (3S)-3-Hydroxyadipyl-CoA  (cytosol)
   Genes: PP_3284

57. 3-hydroxyadipyl-CoA dehydrogenase (NAD+) (HADPCOADH3), EC 1.1.1.157, 1.1.1.35
   (3S)-3-Hydroxyadipyl-CoA + NAD+ <-> H+ + NADH + 3-Oxoadipyl-CoA  (cytosol)
   Genes: PP_3282

58. Aldehyde dehydrogenase (propanal, NADP) (ALDD3y_copy1)
   H2O + NADP+ + Propanal -> 2 H+ + NADPH + Propionate (n-C3:0)  (cytosol)

59. Aldehyde dehydrogenase (butanal, NAD) (ALDD4)
   Butanal + H2O + NAD+ -> Butyrate (n-C4:0) + 2 H+ + NADH  (cytosol)

60. Maltooligosyltrehalose trehalohydrolase (maltosyltrehalose) (MOTH1)
   H2O + Maltosyltrehalose -> Maltose + Trehalose  (cytosol)
   Genes: PP_4051

61. Maltose trehalose isomerase (MTI), EC 5.4.99.16
   Trehalose <-> Maltose  (cytosol)
   Genes: PP_4059 or PP_2918

62. Amylomaltase (maltotriose) (AMALT1), EC 2.4.1.25
   Maltose + Maltotriose <-> D-Glucose + Maltotetraose  (cytosol)
   Genes: PP_4052

63. Maltooligosyltrehalose synthase (maltotetraose) (MOTS1)
   Maltotetraose -> Maltosyltrehalose  (cytosol)
   Genes: PP_4053

Genes: PP_3530, PP_0614, PP_4034, PP_2834, PP_1001, PP_2460, PP_3284, PP_0794, PP_0838, PP_4169, PP_3601, PP_3598, PP_5298, PP_2179, PP_1842, PP_2448, PP_3146, PP_4548, PP_4020, PP_5273, PP_3148, PP_4399, PP_4547, PP_5183, PP_5184, PP_5299, PP_2178, PP_4757, PP_0762, PP_1075, PP_3416, PP_3282, pWW0_092, PP_4298, PP_4300, PP_0545, PP_2694, PP_1277, PP_1776, PP_4064, PP_2338, PP_2334, PP_2335, PP_2336, PP_4051, PP_4053, PP_4059, PP_2918, pWW0_094, PP_3270, PP_3283, PP_3280, PP_3274, PP_3275, PP_3276, PP_3277, PP_3278, PP_3279, PP_0416, PP_1764, PP_1777, PP_5288, PP_3578, PP_0154, PP_0774, PP_4469, PP_2458, PP_0230, PP_0169, PP_4299, PP_3129, PP_0551, PP_1803, PP_1893, PP_2216, PP_2933, PP_2492, PP_4052, PP_2476, PP_0957, PP_1806, PP_1616, PP_2680, PP_3463, PP_3464, PP_3465, PP_2589, PP_3378